adenine and adenosine salvage I in an organism or community that the file does not name
Subsystem of MAG4 (Sahak212/metabolic_models), a genome-scale metabolic model of an organism or community that the file does not name. It holds 15 reactions and 4 genes.

- Phosphate + Adenosine ⇌ Adenine + Ribose 1-phosphate in the cytosol. Adenosine:phosphate alpha-D-ribosyltransferase (EC 2.4.2.1), encoded by contig_4_6685_5924 or contig_4_408522_407767.
- PRPP + Adenine → PPi + H+ + AMP in the cytosol. AMP:diphosphate phospho-D-ribosyltransferase (EC 2.4.2.7), encoded by contig_2_375316_375834.
- Phosphate + Deoxyadenosine ⇌ Adenine + deoxyribose-1-phosphate in the cytosol. Deoxyadenosine:orthophosphate ribosyltransferase (EC 2.4.2.1), encoded by contig_4_6685_5924 or contig_4_408522_407767.
- Phosphate + Deoxyguanosine ⇌ Guanine + deoxyribose-1-phosphate in the cytosol. Deoxyguanosine:orthophosphate ribosyltransferase (EC 2.4.2.2, 2.4.2.4), encoded by contig_2_509216_510511 or contig_4_6685_5924 or contig_4_408522_407767.
- PRPP + Guanine → PPi + H+ + GMP in the cytosol. GMP:diphosphate 5-phospho-alpha-D-ribosyltransferase (EC 2.4.2.7), encoded by contig_2_375316_375834.
- Phosphate + Guanosine ⇌ Ribose 1-phosphate + Guanine in the cytosol. guanosine:phosphate alpha-D-ribosyltransferase (EC 2.4.2.1), encoded by contig_4_6685_5924 or contig_4_408522_407767.
- Phosphate + Inosine ⇌ Ribose 1-phosphate + HYXN in the cytosol. inosine:phosphate alpha-D-ribosyltransferase (EC 2.4.2.1), encoded by contig_4_6685_5924 or contig_4_408522_407767.
- Phosphate + Deoxyinosine ⇌ HYXN + deoxyribose-1-phosphate in the cytosol. Deoxyinosine:orthophosphate ribosyltransferase (EC 2.4.2.2, 2.4.2.4), encoded by contig_2_509216_510511 or contig_4_6685_5924 or contig_4_408522_407767.
- Phosphate + Deoxyuridine ⇌ Uracil + deoxyribose-1-phosphate in the cytosol. deoxyuridine:orthophosphate 2-deoxy-D-ribosyltransferase (EC 2.4.2.2, 2.4.2.4), encoded by contig_2_509216_510511 or contig_4_6685_5924 or contig_4_408522_407767.
- Phosphate + Nebularine ⇌ Ribose 1-phosphate + Purine in the cytosol. purine-nucleoside:phosphate ribosyltransferase (EC 2.4.2.1), encoded by contig_4_6685_5924 or contig_4_408522_407767.
- Phosphate + N-Ribosylnicotinamide → H+ + Ribose 1-phosphate + Nicotinamide in the cytosol. N-Ribosylnicotinamide:orthophosphate ribosyltransferase (EC 2.4.2.1), encoded by contig_4_6685_5924 or contig_4_408522_407767.
- Phosphate + Nicotinate D-ribonucleoside → H+ + Ribose 1-phosphate + Niacin in the cytosol. Nicotinate D-ribonucleoside:orthophosphate ribosyltransferase (EC 2.4.2.1), encoded by contig_4_6685_5924 or contig_4_408522_407767.
- Phosphate + Xanthosine → Ribose 1-phosphate + XAN in the cytosol. Xanthosine:orthophosphate ribosyltransferase (EC 2.4.2.1), encoded by contig_4_6685_5924 or contig_4_408522_407767.
- PRPP + 5-Amino-4-imidazolecarboxyamide → PPi + H+ + AICAR in the cytosol. 1-(5'-Phosphoribosyl)-5-amino-4-imidazolecarboxamide:pyrophosphate phosphoribosyltransferase (EC 2.4.2.7), encoded by contig_2_375316_375834.
- PPi + H+ + AICAR ⇌ PRPP + C04051 in the cytosol. adenine phosphoribosyltransferase (EC 2.4.2.7), encoded by contig_2_375316_375834.

Genes: contig_2_375316_375834, contig_4_6685_5924, contig_4_408522_407767, contig_2_509216_510511